Carbon metabolism - Pseudochaenichthys georgianus (South Georgia icefish)
KEGG pathway pgeo01200
Organism: Pseudochaenichthys georgianus (South Georgia icefish) (Eukaryotes > Animals > Fishes > other Teleostei)
The steps and any description are KEGG's general ones. This genome's genes are matched to them by orthology.
Class: Pathway map

Carbon metabolism is the most basic aspect of life. This map presents an overall view of central carbon metabolism, where the number of carbons is shown for each compound denoted by a circle, excluding a cofactor (CoA, CoM, THF, or THMPT) that is replaced by an asterisk. The map contains carbon utilization pathways of glycolysis (map00010), pentose phosphate pathway (map00030), and citrate cycle (map00020), and six known carbon fixation pathways (map00710 and map00720) as well as some pathways of methane metabolism (map00680). The six carbon fixation pathways are: (1) reductive pentose phosphate cycle (Calvin cycle) in plants and cyanobacteria that perform oxygenic photosynthesis, (2) reductive citrate cycle in photosynthetic green sulfur bacteria and some chemolithoautotrophs, (3) 3-hydroxypropionate bi-cycle in photosynthetic green nonsulfur bacteria, two variants of 4-hydroxybutyrate pathways in Crenarchaeota called (4) hydroxypropionate-hydroxybutyrate cycle and (5) dicarboxylate-hydroxybutyrate cycle, and (6) reductive acetyl-CoA pathway in methanogenic bacteria.

Pentose phosphate pathway (Pentose phosphate cycle) (module M00004, complete in this genome)
1) beta-D-Glucose 6-phosphate => D-Glucono-1,5-lactone 6-phosphate. beta-D-Glucose 6-phosphate + NADP+ <=> D-Glucono-1,5-lactone 6-phosphate + NADPH + H+ (R02736, EC 1.1.1.363, 1.1.1.49). Catalysed by glucose-6-phosphate 1-dehydrogenase: g6pd (117449401), 117449893; hexose-6-phosphate dehydrogenase: h6pd (117446277). Alternatively: beta-D-Glucose 6-phosphate + NAD+ <=> D-Glucono-1,5-lactone 6-phosphate + NADH + H+ (R10907, EC 1.1.1.363). Catalysed by glucose-6-phosphate 1-dehydrogenase: g6pd, 117449893.
2) D-Glucono-1,5-lactone 6-phosphate => 6-Phospho-D-gluconate. D-Glucono-1,5-lactone 6-phosphate + H2O <=> 6-Phospho-D-gluconate (R02035, EC 3.1.1.31). Catalysed by 6-phosphogluconolactonase: pgls (117450690); hexose-6-phosphate dehydrogenase: h6pd.
3) 6-Phospho-D-gluconate => D-Ribulose 5-phosphate. 6-Phospho-D-gluconate + NADP+ <=> D-Ribulose 5-phosphate + CO2 + NADPH + H+ (R01528, EC 1.1.1.44). Catalysed by 6-phosphogluconate dehydrogenase: pgd (117449164). Alternatively: 6-Phospho-D-gluconate + NAD+ <=> D-Ribulose 5-phosphate + CO2 + NADH + H+ (R10221, EC 1.1.1.343). Catalysed by 6-phosphogluconate dehydrogenase: pgd.
4) D-Ribulose 5-phosphate <=> D-Xylulose 5-phosphate (R01529, EC 5.1.3.1). Catalysed by ribulose-phosphate 3-epimerase: rpe (117466659).
5) From the product of step 3: D-Ribulose 5-phosphate <=> D-Ribose 5-phosphate. D-Ribose 5-phosphate <=> D-Ribulose 5-phosphate (R01056, EC 5.3.1.6). Catalysed by ribose 5-phosphate isomerase A: rpia (117467795).
6) D-Ribose 5-phosphate + D-Xylulose 5-phosphate <=> Sedoheptulose 7-phosphate + D-Glyceraldehyde 3-phosphate. Sedoheptulose 7-phosphate + D-Glyceraldehyde 3-phosphate <=> D-Ribose 5-phosphate + D-Xylulose 5-phosphate (R01641, EC 2.2.1.1). Catalysed by transketolase: 117449804.
7) Sedoheptulose 7-phosphate + D-Glyceraldehyde 3-phosphate <=> D-Erythrose 4-phosphate + D-Fructose 6-phosphate (R08575, EC 2.2.1.2). Catalysed by transaldolase: taldo1 (117466260).
8) D-Erythrose 4-phosphate + D-Xylulose 5-phosphate <=> D-Fructose 6-phosphate + D-Glyceraldehyde 3-phosphate. D-Fructose 6-phosphate + D-Glyceraldehyde 3-phosphate <=> D-Erythrose 4-phosphate + D-Xylulose 5-phosphate (R01067, EC 2.2.1.1). Catalysed by transketolase: 117449804.
9) D-Fructose 6-phosphate <=> alpha-D-Glucose 6-phosphate. alpha-D-Glucose 6-phosphate <=> D-Fructose 6-phosphate (R13199, EC 5.3.1.9). Catalysed by glucose-6-phosphate isomerase: gpib (117444213), 117444904, 117444905.
10) alpha-D-Glucose 6-phosphate <=> beta-D-Glucose 6-phosphate (R02739, EC 5.3.1.9). Catalysed by glucose-6-phosphate isomerase: gpib, 117444904, 117444905.

Glycolysis (Embden-Meyerhof pathway), glucose => pyruvate (module M00001, complete in this genome)
1) alpha-D-Glucose => alpha-D-Glucose 6-phosphate. ATP + alpha-D-Glucose <=> ADP + alpha-D-Glucose 6-phosphate (R01786, EC 2.7.1.1, 2.7.1.2). Catalysed by hexokinase: 117439288, hk2 (117452095), 117458971; glucokinase: gck (117452731). Alternatively: alpha-D-Glucose + ADP <=> alpha-D-Glucose 6-phosphate + AMP (R09085, EC 2.7.1.147). Catalysed by ADP-dependent glucokinase: adpgk2 (117439405), adpgk (117447691).
2) alpha-D-Glucose 6-phosphate <=> D-Fructose 6-phosphate. Reaction R13199 (gpib, 117444904, 117444905), as in step 9 of module M00004.
3) D-Fructose 6-phosphate => D-Fructose 1,6-bisphosphate. ATP + D-Fructose 6-phosphate <=> ADP + D-Fructose 1,6-bisphosphate (R00756, EC 2.7.1.11). Catalysed by 6-phosphofructokinase 1: 117449713, 117461755, pfkpa (117465612), pfkla (117467015).
4) D-Fructose 1,6-bisphosphate <=> Glycerone phosphate + D-Glyceraldehyde 3-phosphate (R01068, EC 4.1.2.13). Catalysed by fructose-bisphosphate aldolase, class I: aldob (117454282), aldoca (117457410), aldocb (117458424), aldoab (117464364).
5) Glycerone phosphate <=> D-Glyceraldehyde 3-phosphate. D-Glyceraldehyde 3-phosphate <=> Glycerone phosphate (R01015, EC 5.3.1.1). Catalysed by triosephosphate isomerase (TIM): tpi1a (117455272), tpi1b (117461301).
6) D-Glyceraldehyde 3-phosphate <=> 3-Phospho-D-glyceroyl phosphate. D-Glyceraldehyde 3-phosphate + Orthophosphate + NAD+ <=> 3-Phospho-D-glyceroyl phosphate + NADH + H+ (R01061, EC 1.2.1.12). Catalysed by glyceraldehyde 3-phosphate dehydrogenase (phosphorylating): 117454959, gapdh (117461525).
7) 3-Phospho-D-glyceroyl phosphate <=> 3-Phospho-D-glycerate. ATP + 3-Phospho-D-glycerate <=> ADP + 3-Phospho-D-glyceroyl phosphate (R01512, EC 2.7.2.3). Catalysed by phosphoglycerate kinase: pgk1 (117458243).
8) 3-Phospho-D-glycerate <=> 2-Phospho-D-glycerate. 2-Phospho-D-glycerate <=> 3-Phospho-D-glycerate (R01518, EC 5.4.2.11). Catalysed by 2,3-bisphosphoglycerate-dependent phosphoglycerate mutase: pgam2 (117442793), 117460058, pgam1b (117461644).
9) 2-Phospho-D-glycerate <=> Phosphoenolpyruvate. 2-Phospho-D-glycerate <=> Phosphoenolpyruvate + H2O (R00658, EC 4.2.1.11). Catalysed by enolase 1/2/3: eno1b (117446542), eno1a (117449630), eno2 (117455229), 117461563; enolase 4: eno4 (117459954).
10) Phosphoenolpyruvate => Pyruvate. ATP + Pyruvate <=> ADP + Phosphoenolpyruvate (R00200, EC 2.7.1.40). Catalysed by pyruvate kinase: pkma (117440726), pkmb (117448410), pklr (117460920).

Citrate cycle (TCA cycle, Krebs cycle) (module M00009, complete in this genome)
1) Acetyl-CoA + Oxaloacetate <=> Citrate. Citrate + CoA <=> Acetyl-CoA + H2O + Oxaloacetate (R00351, EC 2.3.3.1). Catalysed by citrate synthase: cs (117443180).
2) Citrate => Isocitrate. Citrate <=> cis-Aconitate + H2O (R01325, EC 4.2.1.3). Catalysed by aconitate hydratase: 117450620, aco1 (117463685), aco2 (117465004). Then: Isocitrate <=> cis-Aconitate + H2O (R01900, EC 4.2.1.3). Catalysed by aconitate hydratase: 117450620, aco1, aco2. Alternatively: Citrate <=> Isocitrate (R01324, EC 4.2.1.3). Catalysed by aconitate hydratase: 117450620, aco1, aco2.
3) Isocitrate => 2-Oxoglutarate. Isocitrate + NADP+ <=> Oxalosuccinate + NADPH + H+ (R01899, EC 1.1.1.42). Catalysed by isocitrate dehydrogenase: 117440226, idh1 (117444211), idh2 (117448114). Then: Oxalosuccinate <=> 2-Oxoglutarate + CO2 (R00268, EC 1.1.1.42). Catalysed by isocitrate dehydrogenase: 117440226, idh1, idh2. Alternatively: Isocitrate + NADP+ <=> 2-Oxoglutarate + CO2 + NADPH + H+ (R00267, EC 1.1.1.42). Catalysed by isocitrate dehydrogenase: 117440226, idh1, idh2. Alternatively: Isocitrate + NAD+ <=> 2-Oxoglutarate + CO2 + NADH + H+ (R00709, EC 1.1.1.41). Catalysed by isocitrate dehydrogenase (NAD+): idh3b (117446691), idh3a (117448279), 117449557, idh3g (117449791).
4) 2-Oxoglutarate + Enzyme N6-(lipoyl)lysine => [Dihydrolipoyllysine-residue succinyltransferase] S-succinyldihydrolipoyllysine. 2-Oxoglutarate + Thiamin diphosphate <=> 3-Carboxy-1-hydroxypropyl-ThPP + CO2 (R00621, EC 1.2.4.2). Catalysed by 2-oxoglutarate dehydrogenase E1 component: ogdha (117452383), ogdhb (117456576), ogdhl (117459827). Then: 3-Carboxy-1-hydroxypropyl-ThPP + Enzyme N6-(lipoyl)lysine <=> [Dihydrolipoyllysine-residue succinyltransferase] S-succinyldihydrolipoyllysine + Thiamin diphosphate (R03316, EC 1.2.4.2). Catalysed by 2-oxoglutarate dehydrogenase E1 component: ogdha, ogdhb, ogdhl. Alternatively: 2-Oxoglutarate + Enzyme N6-(lipoyl)lysine <=> [Dihydrolipoyllysine-residue succinyltransferase] S-succinyldihydrolipoyllysine + CO2 (R01700, EC 1.2.4.2). Catalysed by 2-oxoglutarate dehydrogenase E1 component: ogdha, ogdhb, ogdhl.
5) [Dihydrolipoyllysine-residue succinyltransferase] S-succinyldihydrolipoyllysine => Succinyl-CoA + Enzyme N6-(dihydrolipoyl)lysine. Succinyl-CoA + Enzyme N6-(dihydrolipoyl)lysine <=> CoA + [Dihydrolipoyllysine-residue succinyltransferase] S-succinyldihydrolipoyllysine (R02570, EC 2.3.1.61). Catalysed by 2-oxoglutarate dehydrogenase E2 component (dihydrolipoamide succinyltransferase): 117440035, dlst (117467717).
6) Enzyme N6-(dihydrolipoyl)lysine => Enzyme N6-(lipoyl)lysine. Enzyme N6-(dihydrolipoyl)lysine + NAD+ <=> Enzyme N6-(lipoyl)lysine + NADH + H+ (R07618, EC 1.8.1.4). Catalysed by dihydrolipoyl dehydrogenase: dldh (117443446).
7) Succinyl-CoA <=> Succinate. GTP + Succinate + CoA <=> GDP + Orthophosphate + Succinyl-CoA (R00432, EC 6.2.1.4). Catalysed by succinyl-CoA synthetase alpha subunit: suclg1 (117443433); succinyl-CoA synthetase beta subunit: sucla2 (117443582), suclg2 (117446858). Alternatively: ITP + Succinate + CoA <=> IDP + Orthophosphate + Succinyl-CoA (R00727, EC 6.2.1.4). Catalysed by succinyl-CoA synthetase alpha subunit: suclg1; succinyl-CoA synthetase beta subunit: sucla2, suclg2.
8) Succinate <=> Fumarate. Quinone + Succinate <=> Hydroquinone + Fumarate (R02164, EC 1.3.5.1). Catalysed by succinate dehydrogenase (ubiquinone) flavoprotein subunit: sdha (117460375); succinate dehydrogenase (ubiquinone) iron-sulfur subunit: sdhb (117446195), 117449607; succinate dehydrogenase (ubiquinone) cytochrome b560 subunit: sdhc (117461714); succinate dehydrogenase (ubiquinone) membrane anchor subunit: sdhdb (117456923).
9) Fumarate <=> (S)-Malate. (S)-Malate <=> Fumarate + H2O (R01082, EC 4.2.1.2). Catalysed by fumarate hydratase, class II: fh (117445434).
10) (S)-Malate <=> Oxaloacetate. (S)-Malate + NAD+ <=> Oxaloacetate + NADH + H+ (R00342, EC 1.1.1.37). Catalysed by malate dehydrogenase: 117441550, mdh1ab (117459705); malate dehydrogenase: mdh2 (117460456).

Glycine cleavage system (module M00621, complete in this genome)
1) Glycine + Lipoylprotein <=> [Protein]-S8-aminomethyldihydrolipoyllysine + CO2 (R03425, EC 1.4.4.2). Catalysed by glycine cleavage system P protein (glycine dehydrogenase): gldc (117453037).
2) [Protein]-S8-aminomethyldihydrolipoyllysine + Tetrahydrofolate <=> Dihydrolipoylprotein + 5,10-Methylenetetrahydrofolate + Ammonia (R04125, EC 2.1.2.10). Catalysed by glycine cleavage system T protein (aminomethyltransferase): amt (117448854).
3) Dihydrolipoylprotein => Lipoylprotein. Dihydrolipoylprotein + NAD+ <=> Lipoylprotein + NADH + H+ (R03815, EC 1.8.1.4). Catalysed by dihydrolipoyl dehydrogenase: dldh.
4) From the substrate of step 2: Glycine + Tetrahydrofolate => Ammonia + 5,10-Methylenetetrahydrofolate. Glycine + Tetrahydrofolate + NAD+ <=> 5,10-Methylenetetrahydrofolate + Ammonia + CO2 + NADH + H+ (R01221, EC 1.4.1.27). Catalysed by glycine cleavage system P protein (glycine dehydrogenase): gldc; dihydrolipoyl dehydrogenase: dldh; glycine cleavage system T protein (aminomethyltransferase): amt; glycine cleavage system H protein: 117448675, gcshb (117465040).

Serine biosynthesis, glycerate-3P => serine (module M00020, complete in this genome)
1) 3-Phospho-D-glycerate => 3-Phosphonooxypyruvate. 3-Phospho-D-glycerate + NAD+ <=> 3-Phosphonooxypyruvate + NADH + H+ (R01513, EC 1.1.1.95). Catalysed by D-3-phosphoglycerate dehydrogenase / 2-oxoglutarate reductase: phgdh (117466625).
2) 3-Phosphonooxypyruvate => O-Phospho-L-serine. O-Phospho-L-serine + 2-Oxoglutarate <=> 3-Phosphonooxypyruvate + L-Glutamate (R04173, EC 2.6.1.52). Catalysed by phosphoserine aminotransferase: psat1 (117453078).
3) O-Phospho-L-serine => L-Serine. O-Phospho-L-serine + H2O <=> L-Serine + Orthophosphate (R00582, EC 3.1.3.3). Catalysed by phosphoserine phosphatase: psph (117457301).

Propanoyl-CoA metabolism, propanoyl-CoA => succinyl-CoA (module M00741, complete in this genome)
1) Propanoyl-CoA => (S)-Methylmalonyl-CoA. ATP + Propanoyl-CoA + HCO3- <=> ADP + Orthophosphate + (S)-Methylmalonyl-CoA (R01859, EC 6.4.1.3). Catalysed by propionyl-CoA carboxylase alpha subunit: pcca (117459763); propionyl-CoA carboxylase beta subunit: pccb (117467521).
2) (S)-Methylmalonyl-CoA => (R)-Methylmalonyl-CoA. (R)-Methylmalonyl-CoA <=> (S)-Methylmalonyl-CoA (R02765, EC 5.1.99.1). Catalysed by methylmalonyl-CoA/ethylmalonyl-CoA epimerase: mcee (117466808).
3) (R)-Methylmalonyl-CoA <=> Succinyl-CoA (R00833, EC 5.4.99.2). Catalysed by methylmalonyl-CoA mutase: mmut (117439918).

Reductive pentose phosphate cycle (Calvin cycle) (module M00165, partly present)
1) CO2 + D-Ribulose 1,5-bisphosphate => 3-Phospho-D-glycerate. Reaction R00024. No gene is listed for this step.
2) 3-Phospho-D-glycerate <=> 3-Phospho-D-glyceroyl phosphate. Reaction R01512 (pgk1), as in step 7 of module M00001.
3) 3-Phospho-D-glyceroyl phosphate <=> D-Glyceraldehyde 3-phosphate. Reaction R01061 (117454959, gapdh), as in step 6 of module M00001.
4) D-Glyceraldehyde 3-phosphate <=> Glycerone phosphate. Reaction R01015 (tpi1a, tpi1b), as in step 5 of module M00001.
5) D-Glyceraldehyde 3-phosphate + Glycerone phosphate <=> D-Fructose 1,6-bisphosphate. Reaction R01068 (aldob, aldoca, aldocb, aldoab), as in step 4 of module M00001.
6) D-Fructose 1,6-bisphosphate => D-Fructose 6-phosphate. D-Fructose 1,6-bisphosphate + H2O <=> D-Fructose 6-phosphate + Orthophosphate (R00762, EC 3.1.3.11). Catalysed by fructose-1,6-bisphosphatase I: fbp2 (117453081), 117453126, fbp1b (117455769).
7) D-Fructose 6-phosphate + D-Glyceraldehyde 3-phosphate <=> D-Erythrose 4-phosphate + D-Xylulose 5-phosphate. Reaction R01067 (117449804), as in step 8 of module M00004.
8) D-Erythrose 4-phosphate + Glycerone phosphate => Sedoheptulose 1,7-bisphosphate. Sedoheptulose 1,7-bisphosphate <=> Glycerone phosphate + D-Erythrose 4-phosphate (R01829, EC 4.1.2.13). Catalysed by fructose-bisphosphate aldolase, class I: aldob, aldoca, aldocb, aldoab.
9) From the product of step 7: D-Erythrose 4-phosphate + D-Fructose 6-phosphate <=> Sedoheptulose 7-phosphate + D-Glyceraldehyde 3-phosphate. Reaction R08575 (taldo1), as in step 7 of module M00004.
10) From the product of step 8: Sedoheptulose 1,7-bisphosphate => Sedoheptulose 7-phosphate. Reaction R01845. No gene is listed for this step.
11) Sedoheptulose 7-phosphate + D-Glyceraldehyde 3-phosphate <=> D-Ribose 5-phosphate + D-Xylulose 5-phosphate. Reaction R01641 (117449804), as in step 6 of module M00004.
12) D-Ribose 5-phosphate <=> D-Ribulose 5-phosphate. Reaction R01056 (rpia), as in step 5 of module M00004.
13) From the product of step 11: D-Xylulose 5-phosphate <=> D-Ribulose 5-phosphate. Reaction R01529 (rpe), as in step 4 of module M00004.
14) D-Ribulose 5-phosphate => D-Ribulose 1,5-bisphosphate. Reaction R01523. No gene is listed for this step.

Photorespiration (module M00532, partly present)
1) D-Ribulose 1,5-bisphosphate => 2-Phosphoglycolate + 3-Phospho-D-glycerate. Reaction R03140. No gene is listed for this step.
2) 2-Phosphoglycolate => Glycolate. 2-Phosphoglycolate + H2O <=> Glycolate + Orthophosphate (R01334, EC 3.1.3.18). Catalysed by phosphoglycolate phosphatase: pgp (117464744).
3) Glycolate + Oxygen <=> Glyoxylate + Hydrogen peroxide (R00475, EC 1.1.3.15). Catalysed by (S)-2-hydroxy-acid oxidase: hao1 (117451373), hao2 (117466976).
4) Hydrogen peroxide => Oxygen. 2 Hydrogen peroxide <=> Oxygen + 2 H2O (R00009, EC 1.11.1.6). Catalysed by catalase: cat (117448055).
5) From the product of step 3: Glyoxylate + L-Glutamate => 2-Oxoglutarate + Glycine. Glycine + 2-Oxoglutarate <=> Glyoxylate + L-Glutamate (R00372, EC 2.6.1.44). Catalysed by alanine-glyoxylate transaminase / (R)-3-amino-2-methylpropionate-pyruvate transaminase: 117456158, agxt2 (117456285); alanine-glyoxylate transaminase / serine-glyoxylate transaminase / serine-pyruvate transaminase: agxta (117445095), agxtb (117461705).
- Alternative to step 5: Glyoxylate => Glycine. L-Alanine + Glyoxylate <=> Pyruvate + Glycine (R00369, EC 2.6.1.44). Catalysed by alanine-glyoxylate transaminase / (R)-3-amino-2-methylpropionate-pyruvate transaminase: 117456158, agxt2; alanine-glyoxylate transaminase / serine-glyoxylate transaminase / serine-pyruvate transaminase: agxta, agxtb.
6) Glycine => L-Serine. 5,10-Methylenetetrahydrofolate + Glycine + H2O <=> Tetrahydrofolate + L-Serine (R00945, EC 2.1.2.1). Catalysed by glycine hydroxymethyltransferase: shmt2 (117446588), 117450020, 117451278, shmt1 (117451550).
7) L-Serine + Glyoxylate <=> Hydroxypyruvate + Glycine (R00588, EC 2.6.1.45). Catalysed by alanine-glyoxylate transaminase / serine-glyoxylate transaminase / serine-pyruvate transaminase: agxta, agxtb.
8) Hydroxypyruvate => D-Glycerate. Reaction R01388 or R01392. No gene is listed for this step.
9) D-Glycerate => 3-Phospho-D-glycerate. Reaction R01514. No gene is listed for this step.
10) From the product of step 7: Glycine => Ammonia. Reaction R01221 (gldc, dldh, amt, 117448675, gcshb), as in step 4 of module M00621.

Malonate semialdehyde pathway, propanoyl-CoA => acetyl-CoA (module M00013, partly present)
1) Propanoyl-CoA => Propenoyl-CoA. Electron-transferring flavoprotein + Propanoyl-CoA <=> Reduced electron-transferring flavoprotein + Propenoyl-CoA (R04432, EC 1.3.8.1). Catalysed by butyryl-CoA dehydrogenase: acads (117443688). Alternatively: Propanoyl-CoA + Oxygen <=> Propenoyl-CoA + Hydrogen peroxide (R12356, EC 1.3.3.6). Catalysed by acyl-CoA oxidase: acox3 (117442498), acox1 (117447028).
2) Propenoyl-CoA => 3-Hydroxypropionyl-CoA. 3-Hydroxypropionyl-CoA <=> Propenoyl-CoA + H2O (R03045, EC 4.2.1.17). Catalysed by enoyl-CoA hydratase: echs1 (117459487).
3) 3-Hydroxypropionyl-CoA => 3-Hydroxypropanoate. 3-Hydroxypropanoate + CoA <=> 3-Hydroxypropionyl-CoA + H2O (R03158, EC 3.1.2.4). Catalysed by 3-hydroxyisobutyryl-CoA hydrolase: hibch (117466581).
4) 3-Hydroxypropanoate => 3-Oxopropanoate. Reaction R01608. No gene is listed for this step.
5) 3-Oxopropanoate => Acetyl-CoA. 3-Oxopropanoate + CoA + NAD+ <=> Acetyl-CoA + CO2 + NADH + H+ (R00705, EC 1.2.1.18, 1.2.1.27). Catalysed by malonate-semialdehyde dehydrogenase (acetylating) / methylmalonate-semialdehyde dehydrogenase: 117467888. Alternatively: 3-Oxopropanoate + CoA + NADP+ <=> Acetyl-CoA + CO2 + NADPH + H+ (R00706, EC 1.2.1.18). Catalysed by malonate-semialdehyde dehydrogenase (acetylating) / methylmalonate-semialdehyde dehydrogenase: 117467888.

C4-dicarboxylic acid cycle, NAD - malic enzyme type (module M00171, partly present)
1) Phosphoenolpyruvate => Oxaloacetate. Reaction R00345. No gene is listed for this step.
2) Oxaloacetate <=> L-Aspartate. L-Aspartate + 2-Oxoglutarate <=> Oxaloacetate + L-Glutamate (R00355, EC 2.6.1.1). Catalysed by aspartate aminotransferase, cytoplasmic: 117451066, got1l1 (117452988), got1 (117459315); aspartate aminotransferase, mitochondrial: 117468263.
3) L-Aspartate <=> Oxaloacetate. Reaction R00355 (117451066, got1l1, got1, 117468263), as in step 2 of module M00171.
4) Oxaloacetate <=> (S)-Malate. Reaction R00342 (117441550, mdh1ab, mdh2), as in step 10 of module M00009.
5) (S)-Malate <=> Pyruvate. (S)-Malate + NAD+ <=> Pyruvate + CO2 + NADH + H+ (R00214, EC 1.1.1.38). Catalysed by malate dehydrogenase (oxaloacetate-decarboxylating): me2 (117452293).
6) Pyruvate <=> L-Alanine. L-Alanine + 2-Oxoglutarate <=> Pyruvate + L-Glutamate (R00258, EC 2.6.1.2). Catalysed by alanine transaminase: 117445160, gpt (117462310), 117462590, 117462591, si:ch211-217a12.1 (117465937), gpt2 (117466041), 139435628.
7) L-Alanine <=> Pyruvate. Reaction R00258 (117445160, gpt, 117462590, 117462591, si:ch211-217a12.1, gpt2, 139435628), as in step 6 of module M00171.
8) Pyruvate => Phosphoenolpyruvate. Reaction R00206. No gene is listed for this step.

Further reactions
- Crotonoyl-CoA <=> (S)-3-Hydroxybutanoyl-CoA. (S)-3-Hydroxybutanoyl-CoA <=> Crotonoyl-CoA + H2O (R03026, EC 4.2.1.17). Catalysed by enoyl-CoA hydratase: echs1.
- Acetoacetyl-CoA <=> Acetyl-CoA. 2 Acetyl-CoA <=> CoA + Acetoacetyl-CoA (R00238, EC 2.3.1.9). Catalysed by acetyl-CoA C-acetyltransferase: acat2 (117439772), acat1 (117458249).
- (2S)-Ethylmalonyl-CoA <=> (2R)-Ethylmalonyl-CoA (R09979, EC 5.1.99.1). Catalysed by methylmalonyl-CoA/ethylmalonyl-CoA epimerase: mcee.
- Pyruvate => Oxaloacetate. ATP + Pyruvate + HCO3- <=> ADP + Orthophosphate + Oxaloacetate (R00344, EC 6.4.1.1). Catalysed by pyruvate carboxylase: pcxb (117463816).
- D-Glycerate => 2-Phospho-D-glycerate. D-Glycerate + ATP <=> 2-Phospho-D-glycerate + ADP (R08572, EC 2.7.1.165). Catalysed by glycerate 2-kinase: glyctk (117446318).
- Acetate => Acetyl-CoA. ATP + Acetate + CoA <=> AMP + Diphosphate + Acetyl-CoA (R00235, EC 6.2.1.1). Catalysed by acetyl-CoA synthetase: acss1 (117439822), acss2 (117449251), acss2l (117462091).
- Glycerone => Glycerone phosphate. ATP + Glycerone <=> ADP + Glycerone phosphate (R01011, EC 2.7.1.29). Catalysed by triose/dihydroxyacetone kinase / FAD-AMP lyase (cyclizing): tkfc (117463380).
- (S)-Malate <=> Pyruvate + CO2. (S)-Malate + NADP+ <=> Pyruvate + CO2 + NADPH + H+ (R00216, EC 1.1.1.40). Catalysed by malate dehydrogenase (oxaloacetate-decarboxylating)(NADP+): me1 (117460825), me3 (117466647).
- D-Ribose 5-phosphate <=> 5-Phospho-alpha-D-ribose 1-diphosphate. ATP + D-Ribose 5-phosphate <=> AMP + 5-Phospho-alpha-D-ribose 1-diphosphate (R01049, EC 2.7.6.1). Catalysed by ribose-phosphate pyrophosphokinase: prps1b (117454126), 117459184.
- 2-Oxoglutarate <=> L-Glutamate. L-Glutamate + NADP+ + H2O <=> 2-Oxoglutarate + Ammonia + NADPH + H+ (R00248, EC 1.4.1.3). Catalysed by glutamate dehydrogenase (NAD(P)+): 117440819, glud1b (117464453).
- Pyruvate => Acetyl-CoA. Pyruvate + CoA + NAD+ <=> Acetyl-CoA + CO2 + NADH + H+ (R00209, EC 1.2.1.104). Catalysed by pyruvate dehydrogenase E1 component subunit alpha: pdha1a (117458263), pdha1b (117465784); dihydrolipoyl dehydrogenase: dldh; pyruvate dehydrogenase E2 component (dihydrolipoyllysine-residue acetyltransferase): dlat (117458678).
- Butanoyl-CoA => Crotonoyl-CoA. Butanoyl-CoA + FAD <=> FADH2 + Crotonoyl-CoA (R01175, EC 1.3.3.6, 1.3.8.1). Catalysed by acyl-CoA oxidase: acox3, acox1; butyryl-CoA dehydrogenase: acads.
- 2-Oxoglutarate => Succinyl-CoA. 2-Oxoglutarate + CoA + NAD+ <=> Succinyl-CoA + CO2 + NADH + H+ (R08549, EC 1.2.1.105). Catalysed by 2-oxoglutarate dehydrogenase E1 component: ogdha, ogdhb, ogdhl; dihydrolipoyl dehydrogenase: dldh; 2-oxoglutarate dehydrogenase E2 component (dihydrolipoamide succinyltransferase): 117440035, dlst.
- alpha-D-Glucose 6-phosphate <=> beta-D-Fructose 6-phosphate (R02740, EC 5.3.1.9). Catalysed by glucose-6-phosphate isomerase: gpib, 117444904, 117444905.
- L-Serine => Ammonia + Pyruvate. L-Serine <=> Pyruvate + Ammonia (R00220, EC 4.3.1.17, 4.3.1.19). Catalysed by threonine dehydratase: 117459351; L-serine/L-threonine ammonia-lyase: 117452734, sdsl (117467884).
- Ammonia => Carbamoyl phosphate. 2 ATP + Ammonia + CO2 + H2O <=> 2 ADP + Orthophosphate + Carbamoyl phosphate (R00149, EC 6.3.4.16). Catalysed by carbamoyl-phosphate synthase (ammonia): cps1 (117466178).
- D-Gluconic acid => 6-Phospho-D-gluconate. ATP + D-Gluconic acid <=> ADP + 6-Phospho-D-gluconate (R01737, EC 2.7.1.12). Catalysed by gluconokinase: 117452204.
- Formaldehyde => Formate. S-Formylglutathione + H2O <=> Formate + Glutathione (R00527, EC 3.1.2.12). Catalysed by S-formylglutathione hydrolase: esd (117443529).
- Formaldehyde => Formate. S-(Hydroxymethyl)glutathione + NAD+ <=> S-Formylglutathione + NADH + H+ (R06983, EC 1.1.1.284). Catalysed by S-(hydroxymethyl)glutathione dehydrogenase / alcohol dehydrogenase: adh5 (117453570), 117467274, 117467561.

Modules complete in this genome
- Serine biosynthesis, glycerate-3P => serine (M00020)
- Citrate cycle, first carbon oxidation, oxaloacetate => 2-oxoglutarate (M00010)
- Citrate cycle, second carbon oxidation, 2-oxoglutarate => oxaloacetate (M00011)
- Glycolysis, core module involving three-carbon compounds (M00002)
- Pentose phosphate pathway (Pentose phosphate cycle) (M00004)
- PRPP biosynthesis, ribose-5P => PRPP (M00005)
- Pentose phosphate pathway, oxidative phase, glucose-6P => ribulose-5P (M00006)
- Glycolysis (Embden-Meyerhof pathway), glucose => pyruvate (M00001)
- Pentose phosphate pathway, non-oxidative phase, fructose-6P => ribose-5P (M00007)
- Citrate cycle (TCA cycle, Krebs cycle) (M00009)
- Propanoyl-CoA metabolism, propanoyl-CoA => succinyl-CoA (M00741)
- Glycine cleavage system (M00621)
